One subsystem of EMBL GEMs Plesiomonas shigelloides NCTC10360, a genome-scale metabolic model of Plesiomonas shigelloides NCTC10360: 5 reactions and 2 genes.
The model file names no subsystems; reactions are grouped by the subsystem or pathway that their identifiers have in BiGG, VMH, KEGG or MetaCyc, so a group may be only a fragment of its pathway.

reaction | equation | compartment | EC | gene rule | PMID
Nicotinate-mononucleotide adenylyltransferase | ATP + Deamino-NAD+ + L-Glutamine + H2O => AMP + L-Glutamate + H+ + NAD+ + Diphosphate | cytosol | 6.3.5.1 | WP_064977247.1 | -
Nicotinamide ribonucleotide phosphohydrolase | H2O + NMN => Phosphate + N Ribosylnicotinamide C11H15N2O5 | cytosol | 3.1.3.5 | sucC [WP_010864228_1] | -
Purine nucleoside phosphorylase | Phosphate + N Ribosylnicotinamide C11H15N2O5 <=> H+ + Nicotinamide + Alpha-D-Ribose 1-phosphate | cytosol | 2.4.2.1 | - | -
Nucleotide phosphatase | H+ + Nicotinate + Alpha-D-Ribose 1-phosphate => Phosphate + Nicotinate D-ribonucleoside | cytosol | 2.4.2.1 | - | -
Nicotinate D-ribonucleotide synthase (ATP) | ATP + Nicotinate D-ribonucleoside => ADP + H+ + Nicotinate D-ribonucleotide | cytosol | 2.7.1.173 | sucC [WP_010864228_1] | -

Genes: WP_064977247.1, sucC

Subsystem: NAD Metabolism